modelS (sulheim/iKS1317): Reactions with no subsystem (part 3 of 3)
Organism: Streptomyces coelicolor A3(2)
312 reactions and 159 genes.

190. polyketide chain elongation 3 (ACTS4)
   H+ + Malonyl-CoA + 3,5-Dioxo-hexanoyl-[acp] => CO2 + CoA + 3,5,7-Trioxo-octanoyl-[acp]  (cytoplasm)
   Genes: SCO5087 and SCO5088

191. polyketide chain elongation 4 (ACTS5)
   H+ + Malonyl-CoA + 3,5,7-Trioxo-octanoyl-[acp] => CO2 + CoA + 3,5,7,9-Tetraoxo-decanoyl-[acp]  (cytoplasm)
   Genes: SCO5087 and SCO5088

192. polyketide chain elongation 5 (ACTS6)
   H+ + Malonyl-CoA + 3,5,7,9-Tetraoxo-decanoyl-[acp] => CO2 + CoA + 3,5,7,9,11-Pentaoxo-dodecanoyl-[acp]  (cytoplasm)
   Genes: SCO5087 and SCO5088

193. polyketide chain elongation 6 (ACTS7)
   H+ + Malonyl-CoA + 3,5,7,9,11-Pentaoxo-dodecanoyl-[acp] => CO2 + CoA + 3,5,7,9,11,13-Hexaoxo-tetradecanoyl-[acp]  (cytoplasm)
   Genes: SCO5087 and SCO5088

194. polyketide chain elongation 7 (ACTS8)
   H+ + Malonyl-CoA + 3,5,7,9,11,13-Hexaoxo-tetradecanoyl-[acp] => CO2 + CoA + 3,5,7,9,11,13,15-Heptaoxo-hexadecanoyl-[acp]  (cytoplasm)
   Genes: SCO5087 and SCO5088

195. catalase (ALCD2s), EC 1.11.1.6
   Ethanol + Hydrogen peroxide => Acetaldehyde + 2 H2O  (cytoplasm)
   Genes: katA [SCO0379] or cpeB [SCO0560] or catB [SCO0666] or SC2G5.25c [SCO6204] or SCO7590

196. L-aspartate oxidase (ASPO), EC 1.4.3.16
   L-Aspartate + FAD => FADH2 + Iminoaspartate  (cytoplasm)
   Genes: SCO3382

197. fatty-acyl-ACP hydrolase (CDAS10), EC 3.1.2.14
   H2O + Hexanoyl-ACP (n-C6:0ACP) => acyl carrier protein (specific to CDA) + H+ + Hexanoate (n-C6:0)  (cytoplasm)

198. fatty-acid-CoA ligase (hexanoate) (FACOAL60), EC 6.2.1.3
   ATP + CoA + Hexanoate (n-C6:0) => AMP + Hexanoyl-CoA (n-C6:0CoA) + Diphosphate  (cytoplasm)
   Genes: SC2G5.17 [SCO6196] or SC2G5.16 [SCO6195] or SC6G10.04 [SCO2131] or SCC24.15 [SCO2444] or SCC77.28c [SCO2561] or SCC46.05c [SCO2720] or SCE36.03 [SCO3436] or 2SC10A7.10 [SCO4006] or StBAC16H6.18c [SCO5983] or SC4B5.02c [SCO6552] or SC6F7.21 [SCO6968] or SC7A12.11 [SCO7244]

199. acyl-CoA dehydrogenase (hexanoyl-CoA) (CDAS11)
   Hexanoyl-CoA (n-C6:0CoA) + O2 => Hydrogen peroxide + trans-Hex-2-enoyl-CoA  (cytoplasm)
   Genes: SCE29.16c [SCO3247]

200. hexenoyl-CoA monooxygenase (CDAS12)
   H+ + trans-Hex-2-enoyl-CoA + NADPH + O2 => trans-2,3-epoxyhexanoyl-CoA + H2O + NADP+  (cytoplasm)
   Genes: SCE29.14c [SCO3245]

201. calcium-dependent antibiotics non-ribosomal peptide synthetase (CDAS17)
   L-4-Hydroxyphenylglycine + L-Asparagine + 3 L-Aspartate + 11 ATP + trans-2,3-epoxyhexanoyl-CoA + Glycine + L-3-methylglutamic acid + L-Serine + L-Threonine + 2 L-Tryptophan => 11 AMP + calcium-dependent antibiotics intermediate 1 + CoA + 11 H+ + 11 Diphosphate  (cytoplasm)
   Genes: SCO3230 and SCO3231 and SCO3232

202. asparagine oxygenase (calcium-dependent antibiotics) (CDAS18)
   2-Oxoglutarate + calcium-dependent antibiotics intermediate 1 + O2 => calcium-dependent antibiotics intermediate 2 + CO2 + Succinate  (cytoplasm)
   Genes: SCE29.05c [SCO3236]

203. 3-hydroxyasparagine phosphotransferase (calcium-dependent antibiotics) (CDAS19)
   ATP + calcium-dependent antibiotics intermediate 2 => ADP + calcium-dependent antibiotics 2b + H+  (cytoplasm)
   Genes: SCE29.03 [SCO3234]

204. chorismate futalosine-lyase (CFL)
   chorismate + H+ + Inosine + Phosphoenolpyruvate => CO2 + futalosine + H2O + Phosphate + Pyruvate  (cytoplasm)
   Genes: SCD35.13 [SCO4506]

205. pyruvate dehydrogenase (acetyl-transferring) (PDH4), EC 1.2.4.1
   H+ + lipoamide + Pyruvate => S-Acetyldihydrolipoamide + CO2  (cytoplasm)
   Genes: SCO2183 or aceE [SCO2371] or aceE [SCO7124] or 2SCG18.16c [SCO1269] or 2SCG18.17c [SCO1270] or SCO3816 or SCO3817 or SCO3830 or SCO3831

206. ferricoelichelin reductase (COELICHELINR1)
   FADH2 + 2 Ferricoelichelin => 2 Coelichelin (unloaded) + FAD + 2 Fe2+ + 2 H+  (cytoplasm)

207. ferricoelichelin reductase (COELICHELINR2)
   2 Ferricoelichelin + Reduced FMN => 2 Coelichelin (unloaded) + 2 Fe2+ + FMN + 2 H+  (cytoplasm)

208. ferricoelichelin reductase (COELICHELINR3)
   2 Ferricoelichelin + Reduced riboflavin => 2 Coelichelin (unloaded) + 2 Fe2+ + 2 H+ + Riboflavin  (cytoplasm)

209. coelichelin Fe-loading reaction (spontaneaous) (COELICHELINexs)
   Coelichelin (unloaded) + Fe3+ => Ferricoelichelin  (extracellular)
   Genes: none (spontaneous)

210. Cuprous Oxidase (Cu+1) (CU1O)
   4 Cu+ + 4 H+ + O2 => 4 Cu2+ + 2 H2O  (cytoplasm)
   Genes: (SCE36.06 [SCO3439] and SCE36.07 [SCO3440]) and SC4C6.22 [SCO6712]

211. 2-Deoxy-5-keto-D-gluconic acid 6-phosphate Dihydroxyacetone phosphate lyase (D5KGPA2)
   5-dehydro-2-deoxy-D-gluconate 6-phosphate => Glyceraldehyde 3-phosphate + Malonate semialdehyde  (cytoplasm)

212. 2-deoxy-D-gluconate 3-dehydrogenase (DGC2D), EC 1.1.1.125
   2-Deoxy-D-gluconate + NAD+ => 2-Dehydro-3-deoxy-D-gluconate + H+ + NADH  (cytoplasm)
   Genes: SCE65.12c [SCO3476]

213. de-hypoxanthine futalosine synthase (DHFUTALS)
   de-Hypoxanthine futalosine + NAD+ => Cyclic de-hypoxanthine futalosine + H+ + NADH  (cytoplasm)
   Genes: SCD16A.33c [SCO4550]

214. 1,4-dihydroxynaphthoate isomerization (hypothetical reaction) (DHNAI)
   1,4-Dihydroxy-6-naphthoate => 1,4-Dihydroxy-2-naphthoate  (cytoplasm)

215. 1,4-dihydroxy-2-naphthoate nonaprenyltransferase (DHNANT4)
   1,4-Dihydroxy-2-naphthoate + H+ + all-trans-Nonaprenyl diphosphate => Demethylmenaquinol + CO2 + Diphosphate  (cytoplasm)

216. (S)-dihydroorotate:NADP+ oxidoreductase (DHORD_NADP)
   (S)-Dihydroorotate + NADP+ <=> H+ + NADPH + Orotate  (cytoplasm)

217. 2,5-dioxopentanoate:NADP+ 5-oxidoreductase (DIOP5OR)
   2,5-Dioxopentanoate + H2O + NADP+ => 2-Oxoglutarate + H+ + NADPH  (cytoplasm)
   Genes: SCI30A.27c [SCO1706] and SCE9.27c [SCO3420] and SCK13.05c [SCO4913] and SC5H4.03 [SCO5679]

218. 2-Oxogluterate dehydrogenase (NADP via ferredoxin) (AKGDH2)
   2-Oxoglutarate + CoA + NADP+ => CO2 + NADPH + Succinyl-CoA  (cytoplasm)
   Genes: ((SCD20.12c [SCO4594] and SCD20.13c [SCO4595]) or (SCAH10.34c [SCO6269] and SCAH10.35c [SCO6270])) and SCF15.02 [SCO0681]

219. 4-hydroxyphenylglycine aminotransferase (CDAS15)
   4-Hydroxyphenylglyoxylate + L-Glutamate <=> L-4-Hydroxyphenylglycine + 2-Oxoglutarate  (cytoplasm)
   Genes: SCO3227

220. UDP-glucose 4-epimerase (DTDPG4E), EC 5.1.3.2
   dTDPglucose <=> dTDP-galactose + H+  (cytoplasm)
   Genes: SCO2988 or SCO3137 or SCE68.24c [SCO3326] or SCH22A.17 [SCO3739]

221. Ectoine hydroxylase (ECTH)
   L-ectoine + H+ + NADH + O2 => 5-hydroxyectoine + H2O + NAD+  (cytoplasm)
   Genes: SCI39.14 [SCO1867]

222. D-glucosamine transport via PEP:PTS (EX_gam_e), EC 2.7.1.69
   D-glucosamine =>  (extracellular)
   Genes: malX [SCO0434] and SC1A8A.10 [SCO1390] and SCE19A.06 [SCO2906] and SCE19A.07 [SCO2907] and SCE22.13c [SCO3196]

223. fatty-acid-CoA ligase (decanoate) (FACOAL100), EC 6.2.1.3
   ATP + CoA + Decanoate (n-C10:0) => AMP + Decanoyl-CoA (n-C10:0CoA) + Diphosphate  (cytoplasm)
   Genes: SC2G5.17 [SCO6196] or SC2G5.16 [SCO6195] or SC6G10.04 [SCO2131] or SCC24.15 [SCO2444] or SCC77.28c [SCO2561] or SCC46.05c [SCO2720] or SCE36.03 [SCO3436] or 2SC10A7.10 [SCO4006] or StBAC16H6.18c [SCO5983] or SC4B5.02c [SCO6552] or SC6F7.21 [SCO6968] or SC7A12.11 [SCO7244]

224. fatty-acid-CoA ligase (dodecanoate) (FACOAL120), EC 6.2.1.3
   ATP + CoA + Dodecanoate (n-C12:0) => AMP + Dodecanoyl-CoA (n-C12:0CoA) + Diphosphate  (cytoplasm)
   Genes: SC2G5.17 [SCO6196] or SC2G5.16 [SCO6195] or SC6G10.04 [SCO2131] or SCC24.15 [SCO2444] or SCC77.28c [SCO2561] or SCC46.05c [SCO2720] or SCE36.03 [SCO3436] or 2SC10A7.10 [SCO4006] or StBAC16H6.18c [SCO5983] or SC4B5.02c [SCO6552] or SC6F7.21 [SCO6968] or SC7A12.11 [SCO7244]

225. ferrioxamine B reductase (FEOXAMBR1)
   FADH2 + 2 Ferrioxamine B => FAD + 2 Fe2+ + 2 Ferrioxamine B (unloaded) + 2 H+  (cytoplasm)

226. ferrioxamine B reductase (FEOXAMBR2)
   2 Ferrioxamine B + Reduced FMN => 2 Fe2+ + 2 Ferrioxamine B (unloaded) + FMN + 2 H+  (cytoplasm)

227. ferrioxamine B reductase (FEOXAMBR3)
   2 Ferrioxamine B + Reduced riboflavin => 2 Fe2+ + 2 Ferrioxamine B (unloaded) + 2 H+ + Riboflavin  (cytoplasm)

228. desferrioxamine B Fe-loading reaction (spontaneaous) (FEOXAMBexs)
   Fe3+ + Ferrioxamine B (unloaded) => Ferrioxamine B  (extracellular)
   Genes: none (spontaneous)

229. ferrioxamine E reductase (FEOXAMER1)
   FADH2 + 2 Ferrioxamine E => FAD + 2 Fe2+ + 2 Ferrioxamine E (unloaded) + 2 H+  (cytoplasm)

230. ferrioxamine E reductase (FEOXAMER2)
   2 Ferrioxamine E + Reduced FMN => 2 Fe2+ + 2 Ferrioxamine E (unloaded) + FMN + 2 H+  (cytoplasm)

231. ferrioxamine E reductase (FEOXAMER3)
   2 Ferrioxamine E + Reduced riboflavin => 2 Fe2+ + 2 Ferrioxamine E (unloaded) + 2 H+ + Riboflavin  (cytoplasm)

232. desferrioxamine E Fe-loading reaction (spontaneaous) (FEOXAMEexs)
   Fe3+ + Ferrioxamine E (unloaded) => Ferrioxamine E  (extracellular)
   Genes: none (spontaneous)

233. Glutamate-1-semialdehyde 2,1-aminomutase (G5SAT), EC 5.4.3.8
   L-Glutamate 5-semialdehyde => 5-Amino-4-oxopentanoate  (cytoplasm)
   Genes: SCF62.27 [SCO0401] or SCO4469

234. beta-D-glucose-6-phosphate:NAD+ 1-oxidoreductase (G6PDH1b), EC 1.1.1.363
   beta-D-glucose-6-phosphate + NAD+ <=> 6-phospho-D-glucono-1,5-lactone + H+ + NADH  (cytoplasm)
   Genes: SCO1937 and SCO6661

235. guanylate kinase (GMP:dATP, irreversible) (GK2i), EC 2.7.4.8
   dATP + GMP => dADP + GDP  (cytoplasm)
   Genes: gmk [SCO1479]

236. D-glucarate hydro-lyase (GLCRD2)
   D-Glucarate => 2-Dehydro-3-deoxy-D-glucarate + H2O  (cytoplasm)
   Genes: SCC77.09c [SCO2542] and SCO7570

237. Glycerophosphodiester phosphodiesterase (Glycerophosphoserine) (GPDDA3e), EC 3.1.4.46
   Glycerophosphoserine + H2O => Glycerol 3-phosphate + H+ + L-Serine  (extracellular)
   Genes: SCO1565 or SC3C9.03 [SCO1968] or SC5F1.04c [SCO7550]

238. Glycerophosphodiester phosphodiesterase (Glycerophosphoglycerol) (GPDDA4e), EC 3.1.4.46
   Glycerophosphoglycerol + H2O => Glycerol 3-phosphate + Glycerol + H+  (extracellular)
   Genes: SCO1565 or SC3C9.03 [SCO1968] or SC5F1.04c [SCO7550]

239. Glycerophosphodiester phosphodiesterase (Glycerophosphoinositol) (GPDDA5e), EC 3.1.4.44
   sn-Glycero-3-phospho-1-inositol + H2O => Glycerol 3-phosphate + H+ + myo-Inositol  (extracellular)
   Genes: SCO1565 or SC3C9.03 [SCO1968] or SC5F1.04c [SCO7550]

240. GTP cyclohydrolase III (2a5farapp) (GTPCIII2)
   GTP + 2 H2O => 2-Amino-5-formylamino-6-(5-phospho-D-ribosylamino)pyrimidin-4(3H)-one + H+ + Diphosphate  (cytoplasm)
   Genes: SCO6655

241. hydrogenobyrinic acid a,c-diamide synthase (glutamine-hydrolysing) (HBADAS), EC 6.3.5.9
   2 ATP + 2 L-Glutamine + H2O + Hydrogenobyrinate => 2 ADP + 2 L-Glutamate + 2 H+ + Hydrogenobyrinate a,c diamide + Diphosphate  (cytoplasm)
   Genes: cobB [SCO1852]

242. glutamate-3-methyltransferase (CDAS16)
   5-Methyltetrahydrofolate + L-Glutamate => H+ + L-3-methylglutamic acid + 5,6,7,8-Tetrahydrofolate  (cytoplasm)
   Genes: SCE8.08c [SCO3215]

243. malonyl-[acyl-carrier protein]:L-glutamine amido-ligase (AMP-forming) (MACPAL)
   ATP + L-Glutamine + H2O + Malonyl-[acyl-carrier protein] <=> AMP + L-Glutamate + 2 H+ + Malonamoyl-[acyl-carrier protein] + Diphosphate  (cytoplasm)

244. UDP-N-acetylmuramoylalanine--D-glutamate ligase (UAMAGS2), EC 6.3.2.9
   ATP + L-Glutamate + UDP-N-acetylmuramoyl-L-alanine => ADP + H+ + Phosphate + UDP-N-acetylmuramoyl-L-alanyl-D-glutamate  (cytoplasm)
   Genes: murD [SCO2086]

245. trans-hexaprenyltranstransferase (HEPTT), EC 2.5.1.30
   all-trans-Heptaprenyl diphosphate + Isopentenyl diphosphate => all-trans-Octaprenyl diphosphate + Diphosphate  (cytoplasm)
   Genes: SCD20.01 [SCO4583]

246. trans-octaprenyltranstransferase (OCTTT), EC 2.5.1.11
   Isopentenyl diphosphate + all-trans-Octaprenyl diphosphate => all-trans-Nonaprenyl diphosphate + Diphosphate  (cytoplasm)
   Genes: SCD20.01 [SCO4583]

247. 1L-myo-inositol 2-Acetamido-2-deoxy-D-glucopyranoside synthesis (UDP-GlcNAc) (IACGAMS2)
   H2O + 1L-myo-Inositol 1-phosphate + UDP-N-acetyl-D-glucosamine => H+ + 1-O-[2-(Acetylamino)-2-deoxy-alpha-D-glucopyranosyl]-D-myo-Inositol + Phosphate + UDP  (cytoplasm)
   Genes: 2SCD46.18 [SCO4204]

248. D-lyxose ketol-isomerase (LYXE), EC 5.3.1.15
   L-Lyxose <=> D-Lyxose  (cytoplasm)

249. Malonyl-[ACP] methyltransferase (MALACPMT)
   S-Adenosyl-L-methionine + Malonyl-[acyl-carrier protein] => S-Adenosyl-L-homocysteine + Malonyl-[acyl-carrier protein] methyl ester  (cytoplasm)

250. 3-Oxo-glutaryl-[ACP] methyl ester synthase (OGMEACPS2)
   H+ + Malonyl-[acyl-carrier protein] + Malonyl-[acyl-carrier protein] methyl ester => acyl carrier protein + CO2 + 3-Oxo-glutaryl-[acyl-carrier protein] methyl ester  (cytoplasm)
   Genes: SCO0548 or (SCO2390 or SCO1266)

251. murein crosslinking transpeptidase 1A:(A2pm->D-ala) (MCTP1A)
   two linked disacharide pentapeptide murein units (uncrosslinked, middle of chain) => D-Alanine + two disacharide linked murein units, pentapeptide crosslinked tetrapeptide (A2pm->D-ala) (middle of chain)  (cytoplasm)
   Genes: SCH69.17 [SCO3847] or SC6G9.32 [SCO5301] or SCO2608 or SCO2090

252. glycerol techoic acid synthesis (D-ala, n=25) (TECA2S)
   N-Acetyl-D-glucosamine + 25 D-Alanine + 25 ATP + 25 CDPglycerol + UDP-N-acetyl-D-mannosamine => 25 AMP + 25 CMP + glycerol teichoic acid (n=25), unlinked, D-ala substituted + 26 H+ + 25 Diphosphate + UDP  (cytoplasm)

253. murein crosslinking transpeptidase 1B:(A2pm->A2pm) (MCTP1B)
   two linked disacharide pentapeptide murein units (uncrosslinked, middle of chain) => D-Alanyl-D-alanine + two disacharide linked murein units, pentapeptide corsslinked tripeptide (A2pm->A2pm) (middle of chain)  (cytoplasm)
   Genes: SCH69.17 [SCO3847] or SC6G9.32 [SCO5301]

254. murein crosslinking transpeptidase 1A:(A2pm->D-ala) (MCTP2A)
   three linked disacharide pentapeptide murein units (uncrosslinked, middle of chain) => 2 D-Alanine + three disacharide linked murein units (pentapeptide crosslinked tetrapeptide (A2pm->D-ala) tetrapeptide corsslinked tetrapeptide (A2pm->D-ala)) (middle of chain)  (cytoplasm)
   Genes: SCH69.17 [SCO3847] or SC6G9.32 [SCO5301] or SCO2608 or SCO2090

255. murein D,D-carboxypeptidase (murein5px4px4p) (MDDCP2), EC 3.4.16.4
   H2O + three disacharide linked murein units (pentapeptide crosslinked tetrapeptide (A2pm->D-ala) tetrapeptide corsslinked tetrapeptide (A2pm->D-ala)) (middle of chain) => D-Alanine + three disacharide linked murein units (tetrapeptide crosslinked tetrapeptide (A2pm->D-ala) & tetrapeptide corsslinked tetrapeptide (A2pm->D-ala)) (middle of chain)  (cytoplasm)
   Genes: SCE9.15c [SCO3408] or SCO3811 or SC5G8.15c [SCO4847] or SC9B2.18c [SCO6131]

256. murein D,D-carboxypeptidase (murein5p5p) (MDDCP3), EC 3.4.16.4
   H2O + two linked disacharide pentapeptide murein units (uncrosslinked, middle of chain) => D-Alanine + two linked disacharide pentapeptide and tetrapeptide murein units (uncrosslinked, middle of chain)  (cytoplasm)
   Genes: SCE9.15c [SCO3408] or SCO3811 or SC5G8.15c [SCO4847] or SC9B2.18c [SCO6131]

257. murein D,D-carboxypeptidase (murein5p3p) (MDDCP5), EC 3.4.16.4
   H2O + two linked disacharide pentapeptide and tripeptide murein units (uncrosslinked, middle of chain) => D-Alanine + two linked disacharide tetrapeptide and tripeptide murein units (uncrosslinked, middle of chain)  (cytoplasm)
   Genes: SCE9.15c [SCO3408] or SCO3811 or SC5G8.15c [SCO4847] or SC9B2.18c [SCO6131]

258. (E)-4-hydroxy-3-methylbut-2-en-1-yl-diphosphate:oxidized flavodoxin oxidoreductase (MECDPDH5_2), EC 1.17.7.3
   Oxidized flavodoxin + 1-hydroxy-2-methyl-2-(E)-butenyl 4-diphosphate + H2O + H+ <=> 2-C-methyl-D-erythritol 2,4-cyclodiphosphate + Reduced flavodoxin  (cytoplasm)
   Genes: ispG [SCO5696] and ispG [SCO6767]

259. Maltodextrin glucosidase (maltoheptaose) (MLTG5e)
   H2O + Maltoheptaose => D-Glucose + Maltohexaose  (extracellular)
   Genes: aml [SCO7019] or amlB [SCO7020]

260. Aldehyde dehydrogenase (NAD+) (MMCOAL)
   ATP + CoA + Methylmalonate => AMP + (R)-Methylmalonyl-CoA + Diphosphate  (cytoplasm)

261. MMYSYN1
   Acetyl-CoA + malonyl-MmyA => CO2 + CoA + acetoacetyl-MmyA  (cytoplasm)
   Genes: SCP1233B

262. MMYSYN2
   acetoacetyl-MmyA + pentose intermediate => MmyA + butenolide intermediate  (cytoplasm)
   Genes: SCP1233

263. MMYSYN3
   butenolide intermediate => methylenomycin C  (cytoplasm)

264. MMSYNA
   methylenomycin C => methylenomycin A  (cytoplasm)

265. MMSYNB
   methylenomycin C => CO2 + methylenomycin B  (cytoplasm)

266. Nicotinate phosphoribosyltransferase (NCTPPRT), EC 2.4.2.11
   H+ + Nicotinate + 5-Phospho-alpha-D-ribose 1-diphosphate => Nicotinate D-ribonucleotide + Diphosphate  (cytoplasm)
   Genes: SCJ1.20 [SCO0171] or SCE19A.17 [SCO2917]

267. 5'-nucleotidase (dIMP) (NTD12e), EC 3.1.3.5
   dIMP + H2O => Deoxyinosine + Phosphate  (extracellular)
   Genes: SCD84.19 [SCO4152]

268. phosphoadenylyl-sulfate reductase (mycothiol) (PAPSR3), EC 1.8.4.8
   2 mycothiol (reduced) + 3'-Phosphoadenylyl sulfate => 2 H+ + Mycothione + Adenosine 3',5'-bisphosphate + Sulfite  (cytoplasm)
   Genes: SCO6100

269. 3-Mercaptopyruvate:cyanide sulfurtransferase (MCPST2)
   Mercaptopyruvate + Sulfite => Pyruvate + Thiosulfate  (cytoplasm)
   Genes: SCO4164 and SCO5854

270. Pyridoxal 5-phosphate synthase (PYDXPS)
   Dihydroxyacetone phosphate + L-Glutamine + D-Ribulose 5-phosphate => L-Glutamate + 3 H2O + H+ + Phosphate + Pyridoxal 5'-phosphate  (cytoplasm)
   Genes: SCL2.12c [SCO1522] and SCL2.13c [SCO1523]

271. L-prolyladenylate synthase (REDS28)
   ATP + H+ + L-Proline => Diphosphate + L-prolyl-AMP  (cytoplasm)
   Genes: SCO5891

272. L-prolyladenylate-PCP transaminoacylase (REDS29)
   peptidyl carrier protein (redO) + L-prolyl-AMP => AMP + H+ + L-prolyl-[peptidyl carrier protein] (redO)  (cytoplasm)
   Genes: SCO5889

273. L-prolyl-RedO oxidase (REDS30)
   2 FAD + L-prolyl-[peptidyl carrier protein] (redO) => 2 FADH2 + H+ + L-pyrrolyl-[peptidyl carrier protein] (redO)  (cytoplasm)
   Genes: redW [SCO5879]

274. pyrrole-2-carboxyl intermediate transferase (REDS31)
   redX-ketoacyl synthases domain + L-pyrrolyl-[peptidyl carrier protein] (redO) => peptidyl carrier protein (redO) + L-pyrrolyl-redX-ketoacyl synthases domain  (cytoplasm)
   Genes: redX [SCO5878]

275. peptidyl-carrier-protein phosphodiesterase (redO) (PCPpdsredO), EC 3.1.4.14
   peptidyl carrier protein (redO) + H2O => Apo-[acyl-carrier-protein] + H+ + Pantetheine 4'-phosphate  (cytoplasm)
   Genes: SCJ4.27 [SCO0046]

276. peptidyl-carrier protein synthase (redO) (PCPSredO), EC 2.7.8.7
   Apo-[acyl-carrier-protein] + CoA => peptidyl carrier protein (redO) + H+ + Adenosine 3',5'-bisphosphate  (cytoplasm)
   Genes: SCO5883

277. beta-keto-beta-pyrrolyl-propanoyl-[acyl-carrier-protein] synthase (REDS33)
   H+ + Malonyl-[acyl-carrier protein] (specific to RED(redN)) + L-pyrrolyl-redX-ketoacyl synthases domain => redX-ketoacyl synthases domain + CO2 + beta-keto-beta-pyrrolyl-propanoyl-[acyl-carrier-protein] (redN)  (cytoplasm)
   Genes: redX [SCO5878] and SCO5890

278. L-serine acyltransferase/alpha-oxoamine synthase (REDS34)
   beta-keto-beta-pyrrolyl-propanoyl-[acyl-carrier-protein] (redN) + L-Serine => acyl carrier protein (specific to RED(redN)) + CO2 + H2O + 4-Hydroxy-2,2'-bipyrrole-5-methanol  (cytoplasm)
   Genes: SCO5890

279. 4-hydroxy-2,2'-bipyrrole-5-methanol methyltransferase (REDS35)
   S-Adenosyl-L-methionine + 4-Hydroxy-2,2'-bipyrrole-5-methanol => S-Adenosyl-L-homocysteine + H+ + 4-methoxy-2,2'-bipyrrole-5-methanol  (cytoplasm)
   Genes: SCO5895

280. 4-methoxy-2,2'-bipyrrole-5-methanol dehydrogenase (REDS36)
   4-methoxy-2,2'-bipyrrole-5-methanol + NAD+ => H+ + 4-Methoxy-2,2'-bipyrrole-5-carbaldehyde + NADH  (cytoplasm)

281. undecylprodigiosin synthase (REDS37)
   ATP + H2O + 4-Methoxy-2,2'-bipyrrole-5-carbaldehyde + 2-Undecylpyrrole => AMP + 2 H+ + 2 Phosphate + undecylprodigiosin  (cytoplasm)
   Genes: SCO5896

282. ribonucleoside-diphosphate reductase (ADP) (mycothiol) (RNDR5), EC 1.17.4.1
   ADP + 2 mycothiol (reduced) => dADP + H2O + Mycothione  (cytoplasm)
   Genes: (SCO5225 and SCO5226) or nrdJ [SCO5805]

283. ribonucleoside-diphosphate reductase (GDP) (mycothiol) (RNDR6), EC 1.17.4.1
   GDP + 2 mycothiol (reduced) => dGDP + H2O + Mycothione  (cytoplasm)
   Genes: (SCO5225 and SCO5226) or nrdJ [SCO5805]

284. ribonucleoside-diphosphate reductase (CDP) (mycothiol) (RNDR7), EC 1.17.4.1
   CDP + 2 mycothiol (reduced) => dCDP + H2O + Mycothione  (cytoplasm)
   Genes: (SCO5225 and SCO5226) or nrdJ [SCO5805]

285. ribonucleoside-diphosphate reductase (UDP) (mycothiol) (RNDR8), EC 1.17.4.1
   2 mycothiol (reduced) + UDP => dUDP + H2O + Mycothione  (cytoplasm)
   Genes: (SCO5225 and SCO5226) or nrdJ [SCO5805]

286. D-sorbitol oxidase (SBTO)
   O2 + D-Sorbitol => D-Fructose + Hydrogen peroxide  (cytoplasm)
   Genes: aldo [SCO6147]

287. Triacylglycerol synthase (n-C12:0) (TAGS120), EC 2.3.1.20
   1,2-Diacyl-sn-glycerol (didodecanoyl, n-C12:0) + Dodecanoyl-[acyl-carrier protein] => acyl carrier protein + Triacylglycerol (tridodecanoyl, n-C12:0)  (cytoplasm)

288. Triacylglycerol synthase (n-C14:0) (TAGS140), EC 2.3.1.20
   1,2-Diacyl-sn-glycerol (ditetradecanoyl, n-C14:0) + Tetradecanoyl-[acp] => acyl carrier protein + Triacylglycerol (tritetradecanoyl, n-C14:0)  (cytoplasm)

289. Triacylglycerol synthase (n-C14:1) (TAGS141), EC 2.3.1.20
   1,2-Diacyl-sn-glycerol (ditetradec-7-enoyl, n-C14:1) + cis-tetradec-7-enoyl-[acyl-carrier protein] (n-C14:1) => acyl carrier protein + Triacylglycerol (tritetradec-7-enoyl, n-C14:1)  (cytoplasm)

290. Triacylglycerol synthase (n-C16:0) (TAGS160), EC 2.3.1.20
   1,2-Diacyl-sn-glycerol (dihexadecanoyl, n-C16:0) + Hexadecanoyl-[acp] => acyl carrier protein + Triacylglycerol (trihexadecanoyl, n-C16:0)  (cytoplasm)

291. Triacylglycerol synthase (n-C16:1) (TAGS161), EC 2.3.1.20
   1,2-Diacyl-sn-glycerol (dihexadec-9-enoyl, n-C16:1) + cis-hexadec-9-enoyl-[acyl-carrier protein] (n-C16:1) => acyl carrier protein + Triacylglycerol (trihexadec-9-enoyl, n-C16:1)  (cytoplasm)

292. Triacylglycerol synthase (n-C18:0) (TAGS180), EC 2.3.1.20
   1,2-Diacyl-sn-glycerol (dioctadecanoyl, n-C18:0) + Octadecanoyl-ACP (n-C18:0ACP) => acyl carrier protein + Triacylglycerol (trioctadecanoyl, n-C18:0)  (cytoplasm)

293. Triacylglycerol synthase (n-C18:1) (TAGS181), EC 2.3.1.20
   1,2-Diacyl-sn-glycerol (dioctadec-11-enoyl, n-C18:1) + cis-octadec-11-enoyl-[acyl-carrier protein] (n-C18:1) => acyl carrier protein + Triacylglycerol (trioctadec-11-enoyl, n-C18:1)  (cytoplasm)

294. glycerol teichoic acid synthesis (no sub, n=25) (TECA1S)
   N-Acetyl-D-glucosamine + 25 CDPglycerol + UDP-N-acetyl-D-mannosamine => 25 CMP + glycerol teichoic acid (n=25), unlinked, unsubstituted + 26 H+ + UDP  (cytoplasm)

295. glycerol teichoic acid synthesis (n=25, glucose sub) (TECA3S)
   N-Acetyl-D-glucosamine + 25 CDPglycerol + UDP-N-acetyl-D-mannosamine + 25 UDPglucose => 25 CMP + glycerol teichoic acid (n=25), unlinked, glucose substituted + 51 H+ + 26 UDP  (cytoplasm)

296. uroporphyrin-III methyltransferase (UPP3MT1), EC 2.1.1.107
   S-Adenosyl-L-methionine + Uroporphyrinogen I => S-Adenosyl-L-homocysteine + H+ + Precorrin 1  (cytoplasm)
   Genes: SCL11.09c [SCO1553] or SCE68.15c [SCO3317]

297. xylitol oxidase (XYLTO), EC 1.1.3.41
   O2 + Xylitol => Hydrogen peroxide + D-Xylulose  (cytoplasm)
   Genes: aldo [SCO6147]

298. L-aspartate oxidase (ASPO6_2), EC 1.4.3.16
   L-Aspartate + Menaquinone 9 => Iminoaspartate + Menaquinol 9  (cytoplasm)
   Genes: SCO3382

299. fumarate reductase (menaquione-9) (FRD8), EC 1.3.99.1
   Fumarate + Menaquinol 9 => Menaquinone 9 + Succinate  (cytoplasm)
   Genes: sdhA [SCO0923] and SCM10.10c [SCO0922] and SCM10.12c [SCO0924]

300. 4-hydroxymandelate oxidase (CDAS14b)
   (S)-4-Hydroxymandelate + Menaquinone 9 => 4-Hydroxyphenylglyoxylate + Menaquinol 9  (cytoplasm)
   Genes: SCE63.05 [SCO3228]

301. Butyryl-CoA dehydrogenase (IBCOAQ9R), EC 1.3.99.3
   Isobutyryl-CoA + Menaquinone 9 => 2-Methylprop-2-enoyl-CoA + Menaquinol 9  (cytoplasm)
   Genes: SCI30A.11 [SCO1690] or SCO2774 or SCO6787

302. L-Lactate dehydrogenase (menaquinone) (L_LACD4), EC 1.1.2.3
   L-Lactate + Menaquinone 9 => Menaquinol 9 + Pyruvate  (cytoplasm)
   Genes: SCF81.22 [SCO0763] or (SCF43A.05 [SCO0815] and SCF43A.06 [SCO0816] and SCF43A.07 [SCO0817])

303. Butyryl-CoA dehydrogenase (MBCOA3), EC 1.3.99.3
   Isovaleryl-CoA + Menaquinone 9 => 3-Methylbut-2-enoyl-CoA + Menaquinol 9  (cytoplasm)
   Genes: SCI30A.11 [SCO1690] or SCO2774 or SCO6787

304. Ubiquinol:ferricytochrome-c oxidoreductase (CYO1ab)
   2 Ferricytochrome c + ubiquinol-8 <=> 2 Ferrocytochrome c + Ubiquinone  (cytoplasm)

305. cytochrome aa3 oxidase (2 protons) (CYO2b)
   2 Ferrocytochrome c + 0.5 O2 => 2 Ferricytochrome c + H2O  (cytoplasm)
   Genes: SCC22.16c [SCO1934] and SCO2156 and (SCO7234 or SCO2155) and SCO2151 and SCC22.12 [SCO1930]

306. ATP:[L-glutamate:ammonia ligase (ADP-forming)] adenylyltransferase (GLUAAT), EC 2.7.7.42
   ATP + [L-Glutamate:ammonia ligase (ADP-forming)] => Adenylyl-[L-glutamate:ammonia ligase (ADP-forming)] + Diphosphate  (cytoplasm)
   Genes: SCO2234

307. [L-glutamate:ammonia ligase (ADP-forming)]-O4-(5'-adenylyl)-L-tyrosine:phosphate adenylyltransferase (GLUTPAT), EC 2.7.7.89
   Adenylyl-[L-glutamate:ammonia ligase (ADP-forming)] + Phosphate => ADP + [L-Glutamate:ammonia ligase (ADP-forming)]  (cytoplasm)
   Genes: SCO2234

308. acyl-[acyl-carrier-protein] synthetase  (n-C12:0) (REDS23), EC 6.2.1.20
   acyl carrier protein (specific to RED(redL)) + ATP + Dodecanoate (n-C12:0) => AMP + Dodecanoyl-ACP (n-C12:0ACP) (redL) + Diphosphate  (cytoplasm)
   Genes: SCO5892

309. 3-oxoacyl-[acyl-carrier-protein] synthase (n-C14:0) (REDS25), EC 2.3.1.41
   Dodecanoyl-ACP (n-C12:0ACP) (redL) + H+ + Malonyl-CoA => 3-Oxotetradecanoyl-[acyl-carrier protein] + CO2 + CoA  (cytoplasm)
   Genes: SCO5892

310. glycine acyltransferase/alpha-oxoamine synthase (REDS26)
   3-Oxotetradecanoyl-[acyl-carrier protein] + Glycine => acyl carrier protein (specific to RED(redL)) + CO2 + H2O + 4-Keto-2-undecylpyrroline  (cytoplasm)
   Genes: SCO5892

311. dodecanoyl imtermediate transferase (REDS24)
   acyl carrier protein (specific to RED(redL)) + Dodecanoyl-ACP (n-C12:0ACP) (redQ) => acyl carrier protein (specific to RED(redQ)) + Dodecanoyl-ACP (n-C12:0ACP) (redL)  (cytoplasm)
   Genes: SCO5892

312. 2-undecyl-4-pyrrolinone reductase/dehydratase (REDS27)
   H+ + NADH + 4-Keto-2-undecylpyrroline => H2O + NAD+ + 2-Undecylpyrrole  (cytoplasm)
   Genes: SCO5893